AGORA2 Desulfovibrio desulfuricans subsp desulfuricans str ATCC 27774: O-glycan degradation
Organism: Desulfovibrio desulfuricans subsp desulfuricans str ATCC 27774
4 reactions and 1 gene.

1. GD1b synthase (GD1BS)
   CMP-N-acetyl-beta-neuraminate(2-) + ganglioside GM1 ⇌ CMP + GD1b + H+  (cytosol)
   Genes: DDES_RS05060

2. GD2 synthase (GD2S)
   N-Acetyl-D-galactosaminyl-1,4-beta-N-acetylneuraminyl-2,3-alpha-D- galactosyl-1,4-beta-D-glucosylceramide + CMP-N-acetyl-beta-neuraminate(2-) ⇌ CMP + GD2 + H+  (cytosol)
   Genes: DDES_RS05060

3. GQ1 synthase (GQ1S)
   CMP-N-acetyl-beta-neuraminate(2-) + GT1a ⇌ CMP + GQ1 + H+  (cytosol)
   Genes: DDES_RS05060

4. GT1b synthase (GT1BS)
   CMP-N-acetyl-beta-neuraminate(2-) + N-acetylneuraminosyl-D-galactosyl-N-acetyl-D-galactosaminyl-(N-acetylneuraminosyl)-D-galactosyl-D-glucosylceramide dianion ⇌ CMP + GT1b + H+  (cytosol)
   Genes: DDES_RS05060